AGORA2 Streptococcus agalactiae CCUG 17336: Lysine metabolism
Organism: Streptococcus agalactiae CCUG 17336
5 reactions and 4 genes.

1. Lysine biosynthesis AAA pathway 2/AcetylCoA to Lysine (ACCOALYS2)
   N2-Acetyl-L-aminoadipyl-delta-phosphate + NADPH => N2-Acetyl-L-aminoadipate semialdehyde + NADP+ + phosphate  (cytosol)
   Genes: SAG0050_RS111985 or WP_000542446.1

2. N2-(D-1-carboxylethyl)-L-lysine:NADP+ oxidoreductase (L-lysine-forming) (CELYSOR)
   H2O + Lysopine + NADP+ <=> H+ + L-lysine + NADPH + Pyruvate  (cytosol)
   Genes: WP_001869147.1 or SAG0050_RS114670

3. dihydrodipicolinate synthase (DHDPS), EC 4.3.3.7
   L-Aspartate 4-semialdehyde + Pyruvate => 2,3-Dihydrodipicolinate + 2 H2O + H+  (cytosol)

4. dihydrodipicolinate reductase (NADPH) (DHDPRy), EC 1.3.1.26
   2,3-Dihydrodipicolinate + H+ + NADPH => NADP+ + 2,3,4,5-Tetrahydrodipicolinate  (cytosol)

5. 2,3,4,5-Tetrahydrodipicolinate conversion to L-2-Amino-6-oxopimelate (spontaneous) (L2A6OD2s)
   H2O + H+ + 2,3,4,5-Tetrahydrodipicolinate => L-2-Amino-6-oxopimelate  (cytosol)